Path2Models BMID000000140877: Xylene degradation
Organism: Legionella pneumophila subsp. pneumophila (strain Philadelphia 1 / ATCC 33152 / DSM 7513)
2 reactions and 1 gene.
The model assigns no subsystems; reactions are grouped by the KEGG pathway of their KEGG reaction, so a group may be only a fragment of its pathway. Arrows are two-way because the pipeline did not curate directions.

- pyruvate + acetaldehyde <-> 4-hydroxy-2-oxopentanoate in the intracellular. 4-hydroxy-2-oxopentanoate pyruvate-lyase (acetaldehyde-forming) (EC 4.1.3.39), encoded by lpg2681. KEGG R00750.
- pyruvate + propanal <-> 4-hydroxy-2-oxohexanoate in the intracellular. R05298 (EC 4.1.3.-, 4.1.3.39), encoded by lpg2681. KEGG R05298.